AGORA2 Clostridium botulinum H04402 065: Fluorobenzoate degradation
Organism: Clostridium botulinum H04402 065
3 reactions and 1 gene.

1. 3-fluorocyclohexadiene-cis,cis-1,2-diol-1-carboxylate:NAD+oxidoreductase (decarboxylating) (3FCHDCOR)
   3-Fluorocyclohexadiene-cis,cis-1,2-diol-1-carboxylate + Nicotinamide adenine dinucleotide -> 3-Fluorocatechol + Carbon dioxide + Nicotinamide adenine dinucleotide - reduced  (cytosol)
   Genes: H04402_RS06470

2. 4-fluorocyclohexadiene-cis,cis-1,2-diol-1-carboxylate:NAD+oxidoreductase (decarboxylating) (4FCHDCOR)
   4-Fluorocyclohexadiene-cis,cis-1,2-diol-1-carboxylate + Nicotinamide adenine dinucleotide <-> 4-Fluorocatechol + Carbon dioxide + Nicotinamide adenine dinucleotide - reduced  (cytosol)
   Genes: H04402_RS06470

3. 5-Fluorocyclohexadiene-cis,cis-1,2-diol-1-carboxylate:NAD+oxidoreductase (decarboxylating) (5FCHDCOR)
   5-Fluorocyclohexadiene-cis,cis-1,2-diol-1-carboxylate + Nicotinamide adenine dinucleotide <-> 4-Fluorocatechol + Carbon dioxide + Nicotinamide adenine dinucleotide - reduced  (cytosol)
   Genes: H04402_RS06470